Pantothenate and CoA biosynthesis in Cytophaga hutchinsonii ATCC 33406
Subsystem of Cytophaga hutchinsonii ATCC 33406 (ModelSEED/ProjectNotebooks), a genome-scale metabolic model of Cytophaga hutchinsonii ATCC 33406. It holds 12 reactions and 9 genes.
The model file names no subsystems; reactions are grouped by the subsystem or pathway that their identifiers have in BiGG, VMH, KEGG or MetaCyc, so a group may be only a fragment of its pathway.

reaction | equation | compartment | EC | gene rule | PMID
ATP:pantothenate 4'-phosphotransferase | ATP + PAN <-> 4-phosphopantothenate + ADP | cytosol | 2.7.1.33 | peg_3121 | -
(R)-4'-Phosphopantothenate:L-cysteine ligase | L-Cysteine + ATP + 4-phosphopantothenate -> (R)-4'-Phosphopantothenoyl-L-cysteine + AMP + PPi | cytosol | 6.3.2.5, 6.3.2.51 | peg_2881 | -
N-[(R)-4'-Phosphopantothenoyl]-L-cysteine carboxy-lyase | (R)-4'-Phosphopantothenoyl-L-cysteine + H+ -> Phosphopantetheine + CO2 | cytosol | 4.1.1.36 | peg_2881 | -
[Acyl-carrier-protein] 4'-pantetheine-phosphohydrolase | H2O + ACP <-> Phosphopantetheine + apo-ACP | cytosol | 3.1.4.14 | peg_1511 | -
ATP:pantetheine-4'-phosphate adenylyltransferase | Phosphopantetheine + ATP <-> PPi + Dephospho-CoA | cytosol | 2.7.7.3 | peg_2561 | -
ATP:dephospho-CoA 3'-phosphotransferase | ATP + Dephospho-CoA -> ADP + CoA | cytosol | 2.7.1.24 | peg_2344 | -
CoA:apo-[acyl-carrier-protein] pantetheinephosphotransferase | apo-ACP + CoA <-> Adenosine 3-5-bisphosphate + ACP | cytosol | 2.7.8.-, 2.7.8.7 | peg_2041 | -
phosphopantothenate-cysteine ligase | CTP + L-Cysteine + 4-phosphopantothenate -> (R)-4'-Phosphopantothenoyl-L-cysteine + PPi + CMP | cytosol | 6.3.2.5 | peg_2881 | -
2,3-Dihydroxy-3-methylbutanoate:NADP+ oxidoreductase (isomerizing) | ALCTT + H+ + NADPH <-> 2,3-Dihydroxy-isovalerate + NADP | cytosol | 1.1.1.86 | peg_1102 | -
2,3-Dihydroxy-3-methylbutanoate hydro-lyase | 2,3-Dihydroxy-isovalerate -> H2O + 3-Methyl-2-oxobutanoate | cytosol | 4.2.1.9 | peg_3572 | -
5,10-Methylenetetrahydrofolate:3-methyl-2-oxobutanoate | H2O + 3-Methyl-2-oxobutanoate + 5-10-Methylenetetrahydrofolate <-> 2-Dehydropantoate + Tetrahydrofolate | cytosol | 2.1.2.11 | peg_3071 | -
(R)-Pantoate:NADP+ 2-oxidoreductase | NADP + Pantoate <-> H+ + 2-Dehydropantoate + NADPH | cytosol | 1.1.1.169 | peg_1102 | -

Genes: peg_1511, peg_2041, peg_3071, peg_3121, peg_2881, peg_2344, peg_2561, peg_1102, peg_3572